AGORA2 Staphylococcus aureus M0450: Glutamate metabolism
Organism: Staphylococcus aureus M0450
7 reactions and 8 genes.

- 1-Pyrroline-5-carboxylate + 2 H2O + NAD+ => L-glutamate + H+ + NADH in the cytosol. 1-pyrroline-5-carboxylate dehydrogenase (EC 1.5.1.12), encoded by U13_RS16530. MetaNetX MNXR69619.
- ATP + L-glutamate + Ammonium => ADP + L-glutamine + H+ + phosphate in the cytosol. Glutamine Synthetase (EC 6.3.1.2), encoded by 1157030.3.1247_18.peg. Rhea 16172; KEGG R00253; MetaNetX MNXR100024.
- 2 L-glutamate + NADP+ <=> 2-Oxoglutarate + L-glutamine + H+ + NADPH in the cytosol. L-Glutamate:NADP+ oxidoreductase (transaminating) (EC 1.4.1.13), encoded by U13_RS06010 and U13_RS06005. MetaNetX MNXR31609.
- 2-Oxoglutarate + D-alanine <=> D-Glutamate + Pyruvate in the cytosol. D-alanine transaminase (EC 2.6.1.21), encoded by U13_RS12510. MetaNetX MNXR629.
- D-Glutamate <=> L-glutamate in the cytosol. glutamate racemase (EC 5.1.1.3), encoded by 1157030.3.1083.peg. MetaNetX MNXR31606.
- 2-Oxoglutarate + L-glutamine + H+ + NADH => 2 L-glutamate + NAD+ in the cytosol. glutamate synthase (NADH2) (EC 1.4.1.13), encoded by 1157030.3.381_1.peg or 1157030.3.382_2.peg. MetaNetX MNXR31608.
- L-Glutamate 5-semialdehyde + H2O + NAD+ => L-glutamate + 2 H+ + NADH in the cytosol. 1-pyrroline-5-carboxylate dehydrogenase (EC 1.5.1.12), encoded by U13_RS16530. MetaNetX MNXR32297.

Genes: U13_RS12510, 1157030.3.1247_18.peg, U13_RS06010, U13_RS06005, 1157030.3.1083.peg, 1157030.3.381_1.peg, 1157030.3.382_2.peg, U13_RS16530